Metabolic pathways - Shigella dysenteriae Sd197 (part 8 of 8)
KEGG pathway sdy01100
Organism: Shigella dysenteriae Sd197 (Prokaryotes > Bacteria > Enterobacteria > Shigella)
Derived from the reference map by orthology, which does not show that the pathway is active here.

[Further reactions]
Phenyllactate <=> Phenylpyruvate. Phenyllactate + NAD+ <=> Phenylpyruvate + NADH + H+ (R01370, EC 1.1.1.237). Catalysed by hydroxycarboxylate dehydrogenase B: ybiC (SDY_0798).
Phenyllactate <=> Phenylpyruvate. Phenyllactate + NADP+ <=> Phenylpyruvate + NADPH + H+ (R01371, EC 1.1.1.237). Catalysed by hydroxycarboxylate dehydrogenase B: ybiC.
Acyl-[acyl-carrier protein] <=> trans-2,3-Dehydroacyl-[acyl-carrier protein]. Acyl-[acyl-carrier protein] + NADP+ <=> trans-2,3-Dehydroacyl-[acyl-carrier protein] + NADPH + H+ (R01404, EC 1.3.1.10). Catalysed by enoyl-[acyl-carrier protein] reductase I: fabI.
Cob(I)alamin <=> Cobamide coenzyme. ATP + Cob(I)alamin <=> Triphosphate + Cobamide coenzyme (R01492, EC 2.5.1.17). Catalysed by cob(I)alamin adenosyltransferase: btuR.
Deoxycytidine <=> dCMP. dCMP + H2O <=> Deoxycytidine + Orthophosphate (R01664, EC 3.1.3.5, 3.1.3.89, 3.1.3.-). Catalysed by 5'-nucleotidase: nagD; 5'/3'-nucleotidase: surE; 5'-deoxynucleotidase: SDY_2487; pyrimidine 5'-nucleotidase: yjjG; 5'-nucleotidase / UDP-sugar diphosphatase: ushA.
Pyridoxal <=> Pyridoxamine. Pyridoxamine + H2O + Oxygen <=> Pyridoxal + Ammonia + Hydrogen peroxide (R01710, EC 1.4.3.5). Catalysed by pyridoxamine 5'-phosphate oxidase: pdxH.
Pyridoxal <=> Pyridoxine. Pyridoxine + Oxygen <=> Pyridoxal + Hydrogen peroxide (R01711, EC 1.4.3.5). Catalysed by pyridoxamine 5'-phosphate oxidase: pdxH.
(R)-S-Lactoylglutathione <=> (R)-Lactate. (R)-S-Lactoylglutathione + H2O <=> Glutathione + (R)-Lactate (R01736, EC 3.1.2.6). Catalysed by hydroxyacylglutathione hydrolase: gloB (SDY_0231), ycbL (SDY_2330).
2-Keto-D-gluconic acid <=> D-Gluconic acid. D-Gluconic acid + NADP+ <=> 2-Keto-D-gluconic acid + NADPH + H+ (R01739, EC 1.1.1.215). Catalysed by glyoxylate/hydroxypyruvate/2-ketogluconate reductase: yiaE.
O-Acetyl-L-homoserine <=> L-Homoserine. Acetyl-CoA + L-Homoserine <=> CoA + O-Acetyl-L-homoserine (R01776, EC 2.3.1.31). Catalysed by homoserine O-succinyltransferase/O-acetyltransferase: metA.
Quinate <=> 3-Dehydroquinate. Quinate + NAD+ <=> 3-Dehydroquinate + NADH + H+ (R01872, EC 1.1.1.282). Catalysed by quinate/shikimate dehydrogenase: ydiB.
Glutathionylspermidine <=> Spermidine + Glutathione. ATP + Glutathione + Spermidine <=> ADP + Orthophosphate + Glutathionylspermidine (R01917, EC 6.3.1.8). Catalysed by glutathionylspermidine amidase/synthetase: gsp (SDY_3085).
Glutathionylspermidine <=> Spermidine + Glutathione. Glutathionylspermidine + H2O <=> Glutathione + Spermidine (R01918, EC 3.5.1.78). Catalysed by glutathionylspermidine amidase/synthetase: gsp.
O-Acetyl-L-homoserine <=> L-Homocysteine. O-Acetyl-L-homoserine + Thiosulfate + Thioredoxin + H+ <=> L-Homocysteine + Sulfite + Thioredoxin disulfide + Acetate (R02026). Catalysed by cystathionine gamma-synthase: metB.
Mannitol <=> D-Mannitol 1-phosphate. D-Mannitol 1-phosphate + H2O <=> Mannitol + Orthophosphate (R02167, EC 3.1.3.22). Catalysed by mannitol-1-/sugar-/sorbitol-6-phosphatase: yfbT (SDY_2489); mannitol-1-/sugar-/sorbitol-6-/2-deoxyglucose-6-phosphatase: yniC (SDY_1820).
Propane-1,2-diol <=> (S)-Lactaldehyde. Propane-1,2-diol + NAD+ <=> (S)-Lactaldehyde + NADH + H+ (R02257, EC 1.1.1.77). Catalysed by lactaldehyde reductase: fucO.
(S)-Lactaldehyde <=> Methylglyoxal. (S)-Lactaldehyde + NAD+ <=> Methylglyoxal + NADH + H+ (R10715, EC 1.1.1.6). Catalysed by glycerol dehydrogenase: gldA.
Arachidonate <=> Phosphatidylcholine. Phosphatidylcholine + H2O <=> 1-Acyl-sn-glycero-3-phosphocholine + Arachidonate (R01317, EC 3.1.1.4). Catalysed by phospholipase A1/A2: pldA.
Nicotinamide-beta-riboside <=> Nicotinamide. Nicotinamide-beta-riboside + Orthophosphate <=> Nicotinamide + alpha-D-Ribose 1-phosphate (R02294, EC 2.4.2.1). Catalysed by purine-nucleoside phosphorylase: deoD.
Nicotinamide-beta-riboside <=> Nicotinamide D-ribonucleotide. Nicotinamide D-ribonucleotide + H2O <=> Nicotinamide-beta-riboside + Orthophosphate (R02323, EC 3.1.3.5). Catalysed by 5'-nucleotidase: nagD; 5'/3'-nucleotidase: surE; 5'-nucleotidase / UDP-sugar diphosphatase: ushA.
Nicotinamide D-ribonucleotide <=> NAD+. NAD+ + H2O <=> AMP + Nicotinamide D-ribonucleotide (R00103, EC 3.6.1.22, 3.6.1.9). Catalysed by NAD+ diphosphatase: yjaD; nucleoside triphosphate diphosphatase: mazG.
Nicotinamide D-ribonucleotide <=> NAD+. ATP + Nicotinamide D-ribonucleotide <=> Diphosphate + NAD+ (R00137, EC 2.7.7.1, 2.7.7.18). Catalysed by nicotinate-nucleotide adenylyltransferase: ybeN; HTH-type transcriptional regulator, transcriptional repressor of NAD biosynthesis genes: nadR.
Nicotinamide D-ribonucleotide <=> Nicotinate D-ribonucleotide. Nicotinamide D-ribonucleotide + H2O <=> Nicotinate D-ribonucleotide + Ammonia (R02322, EC 3.5.1.42). Catalysed by nicotinamide-nucleotide amidase: ygaD (SDY_2896).
Nicotinamide-beta-riboside <=> Nicotinamide D-ribonucleotide. ATP + Nicotinamide-beta-riboside <=> ADP + Nicotinamide D-ribonucleotide (R02324, EC 2.7.1.22). Catalysed by HTH-type transcriptional regulator, transcriptional repressor of NAD biosynthesis genes: nadR.
L-Rhamnulose <=> L-Rhamnulose 1-phosphate. ATP + L-Rhamnulose <=> ADP + L-Rhamnulose 1-phosphate (R03014, EC 2.7.1.5). Catalysed by rhamnulokinase: rhaB.
L-Rhamnulose 1-phosphate <=> Glycerone phosphate. L-Rhamnulose 1-phosphate <=> Glycerone phosphate + (S)-Lactaldehyde (R02263, EC 4.1.2.19). Catalysed by rhamnulose-1-phosphate aldolase: rhaD.
2-Dehydro-3-deoxy-L-rhamnonate <=> (S)-Lactaldehyde. 2-Dehydro-3-deoxy-L-rhamnonate <=> (S)-Lactaldehyde + Pyruvate (R02261, EC 4.1.2.53). Catalysed by 2-dehydro-3-deoxy-L-rhamnonate aldolase: SDY_2440.
Deoxycytidine <=> Deoxyuridine. Deoxycytidine + H2O <=> Deoxyuridine + Ammonia (R02485, EC 3.5.4.5). Catalysed by cytidine deaminase: cdd.
Deoxyuridine <=> dUMP. ATP + Deoxyuridine <=> ADP + dUMP (R02099, EC 2.7.1.21). Catalysed by thymidine kinase: tdk.
Deoxyuridine <=> dUMP. dUMP + H2O <=> Deoxyuridine + Orthophosphate (R02102, EC 3.1.3.5, 3.1.3.89, 3.1.3.-). Catalysed by 5'-nucleotidase: nagD; 5'/3'-nucleotidase: surE; 5'-deoxynucleotidase: SDY_2487; pyrimidine 5'-nucleotidase: yjjG; 5'-nucleotidase / UDP-sugar diphosphatase: ushA.
Deoxyuridine <=> Uracil. Deoxyuridine + Orthophosphate <=> Uracil + 2-Deoxy-D-ribose 1-phosphate (R02484, EC 2.4.2.3, 2.4.2.4, 2.4.2.1). Catalysed by uridine phosphorylase: udp; thymidine phosphorylase: deoA; purine-nucleoside phosphorylase: deoD.
(R)-Lactaldehyde <=> Methylglyoxal. (R)-Lactaldehyde + NAD+ <=> Methylglyoxal + NADH + H+ (R02527, EC 1.1.1.79). Catalysed by glyoxylate/hydroxypyruvate reductase: ycdW.
(R)-S-Lactoylglutathione <=> Methylglyoxal. (R)-S-Lactoylglutathione <=> Glutathione + Methylglyoxal (R02530, EC 4.4.1.5). Catalysed by lactoylglutathione lyase: gloA (SDY_1877).
Mannitol <=> D-Mannitol 1-phosphate. Protein N(pi)-phospho-L-histidine + Mannitol <=> Protein histidine + D-Mannitol 1-phosphate (R02704, EC 2.7.1.197). Catalysed by mannitol PTS system EIIA component: cmtB (SDY_3143); mannitol PTS system EIICBA or EIICB component: cmtA (SDY_3144).
beta-D-Fructose 6-phosphate <=> alpha-D-Glucose 6-phosphate. alpha-D-Glucose 6-phosphate <=> beta-D-Fructose 6-phosphate (R02740, EC 5.3.1.9). Catalysed by glucose-6-phosphate isomerase: pgi.
2-Deoxy-D-ribose 1-phosphate <=> 2-Deoxy-D-ribose 5-phosphate (R02749, EC 5.4.2.7). Catalysed by phosphopentomutase: yhfW, deoB.
2-Deoxy-D-ribose 5-phosphate <=> D-Glyceraldehyde 3-phosphate. 2-Deoxy-D-ribose 5-phosphate <=> D-Glyceraldehyde 3-phosphate + Acetaldehyde (R01066, EC 4.1.2.4). Catalysed by deoxyribose-phosphate aldolase: deoC (SDY_4641).
2-Deoxy-D-ribose 5-phosphate <=> Deoxyribose. 2-Deoxy-D-ribose 5-phosphate + ADP <=> Deoxyribose + ATP (R02750, EC 2.7.1.15). Catalysed by ribokinase: rbsK.
3-Oxoacyl-[acyl-carrier protein] <=> (3R)-3-Hydroxyacyl-[acyl-carrier protein]. (3R)-3-Hydroxyacyl-[acyl-carrier protein] + NADP+ <=> 3-Oxoacyl-[acyl-carrier protein] + NADPH + H+ (R02767, EC 1.1.1.100). Catalysed by 3-oxoacyl-[acyl-carrier protein] reductase: fabG.
(3R)-3-Hydroxyacyl-[acyl-carrier protein] <=> trans-2,3-Dehydroacyl-[acyl-carrier protein]. (3R)-3-Hydroxyacyl-[acyl-carrier protein] <=> trans-2,3-Dehydroacyl-[acyl-carrier protein] + H2O (R10208, EC 4.2.1.59). Catalysed by 3-hydroxyacyl-[acyl-carrier protein] dehydratase / trans-2-decenoyl-[acyl-carrier protein] isomerase: fabA; 3-hydroxyacyl-[acyl-carrier-protein] dehydratase: fabZ.
UDP-N-acetylmuramoyl-L-alanine <=> UDP-N-acetylmuramoyl-L-alanyl-D-glutamate. ATP + UDP-N-acetylmuramoyl-L-alanine + D-Glutamate <=> ADP + Orthophosphate + UDP-N-acetylmuramoyl-L-alanyl-D-glutamate (R02783, EC 6.3.2.9). Catalysed by UDP-N-acetylmuramoylalanine--D-glutamate ligase: murD (SDY_0118).
UDP-N-acetylmuramoyl-L-alanyl-gamma-D-glutamyl-L-lysine <=> UDPMurNAc(oyl-L-Ala-D-gamma-Glu-L-Lys-D-Ala-D-Ala). ATP + UDP-N-acetylmuramoyl-L-alanyl-gamma-D-glutamyl-L-lysine + D-Alanyl-D-alanine <=> ADP + Orthophosphate + UDPMurNAc(oyl-L-Ala-D-gamma-Glu-L-Lys-D-Ala-D-Ala) (R04573, EC 6.3.2.10). Catalysed by UDP-N-acetylmuramoyl-tripeptide--D-alanyl-D-alanine ligase: murF.
UDPMurNAc(oyl-L-Ala-D-gamma-Glu-L-Lys-D-Ala-D-Ala) <=> MurAc(oyl-L-Ala-D-gamma-Glu-L-Lys-D-Ala-D-Ala)-diphospho-undecaprenol. UDPMurNAc(oyl-L-Ala-D-gamma-Glu-L-Lys-D-Ala-D-Ala) + di-trans,poly-cis-Undecaprenyl phosphate <=> UMP + MurAc(oyl-L-Ala-D-gamma-Glu-L-Lys-D-Ala-D-Ala)-diphospho-undecaprenol (R05629, EC 2.7.8.13). Catalysed by phospho-N-acetylmuramoyl-pentapeptide-transferase: mraY.
MurAc(oyl-L-Ala-D-gamma-Glu-L-Lys-D-Ala-D-Ala)-diphospho-undecaprenol <=> Undecaprenyl-diphospho-N-acetylmuramoyl-(N-acetylglucosamine)-L-alanyl-gamma-D-glutamyl-L-lysyl-D-alanyl-D-alanine. MurAc(oyl-L-Ala-D-gamma-Glu-L-Lys-D-Ala-D-Ala)-diphospho-undecaprenol + UDP-N-acetyl-alpha-D-glucosamine <=> Undecaprenyl-diphospho-N-acetylmuramoyl-(N-acetylglucosamine)-L-alanyl-gamma-D-glutamyl-L-lysyl-D-alanyl-D-alanine + UDP (R05662, EC 2.4.1.227). Catalysed by UDP-N-acetylglucosamine--N-acetylmuramyl-(pentapeptide) pyrophosphoryl-undecaprenol N-acetylglucosamine transferase: murG.
XTP <=> Xanthosine 5'-phosphate. XTP + H2O <=> Xanthosine 5'-phosphate + Diphosphate (R02720, EC 3.6.1.66). Catalysed by XTP/dITP diphosphohydrolase: yggV.
L-Sorbose <=> Sorbose 1-phosphate. Protein N(pi)-phospho-L-histidine + L-Sorbose <=> Protein histidine + Sorbose 1-phosphate (R04076, EC 2.7.1.206). Catalysed by sorbose PTS system EIIC component: SDY_4315; sorbose PTS system EIID component: SDY_4316.
Pantetheine <=> Pantetheine 4'-phosphate. ATP + Pantetheine <=> ADP + Pantetheine 4'-phosphate (R02971, EC 2.7.1.33). Catalysed by type I pantothenate kinase: coaA.
UDP-N-acetylmuramoyl-L-alanine <=> UDP-N-acetylmuramate. ATP + UDP-N-acetylmuramate + L-Alanine <=> ADP + Orthophosphate + UDP-N-acetylmuramoyl-L-alanine (R03193, EC 6.3.2.8). Catalysed by UDP-N-acetylmuramate--alanine ligase: murC (SDY_0121).
O-Acetyl-L-homoserine <=> L-Cystathionine. O-Acetyl-L-homoserine + L-Cysteine <=> L-Cystathionine + Acetate (R03217, EC 2.5.1.48). Catalysed by cystathionine gamma-synthase: metB.
(R)-3-(4-Hydroxyphenyl)lactate <=> 3-(4-Hydroxyphenyl)pyruvate. (R)-3-(4-Hydroxyphenyl)lactate + NAD+ <=> 3-(4-Hydroxyphenyl)pyruvate + NADH + H+ (R03337, EC 1.1.1.237). Catalysed by hydroxycarboxylate dehydrogenase B: ybiC.
(R)-3-(4-Hydroxyphenyl)lactate <=> 3-(4-Hydroxyphenyl)pyruvate. (R)-3-(4-Hydroxyphenyl)lactate + NADP+ <=> 3-(4-Hydroxyphenyl)pyruvate + NADPH + H+ (R03339, EC 1.1.1.237). Catalysed by hydroxycarboxylate dehydrogenase B: ybiC.
2',3'-Cyclic AMP <=> 3'-AMP. 2',3'-Cyclic AMP + H2O <=> 3'-AMP (R03537, EC 3.1.4.16). Catalysed by 2',3'-cyclic-nucleotide 2'-phosphodiesterase / 3'-nucleotidase: cpdB (SDY_4383).
3'-AMP <=> Adenosine. 3'-AMP + H2O <=> Adenosine + Orthophosphate (R01562, EC 3.1.3.6). Catalysed by 2',3'-cyclic-nucleotide 2'-phosphodiesterase / 3'-nucleotidase: cpdB; 5'/3'-nucleotidase: surE.
2',3'-Cyclic UMP <=> 3'-UMP. 2',3'-Cyclic UMP + H2O <=> 3'-UMP (R03538, EC 3.1.4.16). Catalysed by 2',3'-cyclic-nucleotide 2'-phosphodiesterase / 3'-nucleotidase: cpdB.
3'-UMP <=> Uridine. 3'-UMP + H2O <=> Uridine + Orthophosphate (R01877, EC 3.1.3.6). Catalysed by 2',3'-cyclic-nucleotide 2'-phosphodiesterase / 3'-nucleotidase: cpdB; 5'/3'-nucleotidase: surE.
Carbamate <=> Carbamoyl phosphate. ATP + Carbamate <=> ADP + Carbamoyl phosphate (R01395, EC 6.3.5.5). Catalysed by carbamoyl-phosphate synthase large subunit: carB; carbamoyl-phosphate synthase small subunit: carA.
L-Selenocysteine <=> L-Alanine + Hydrogen selenide. L-Selenocysteine + Reduced acceptor <=> Hydrogen selenide + L-Alanine + Acceptor (R03599, EC 4.4.1.16). Catalysed by cysteine desulfurase / selenocysteine lyase: SDY_1911.
Hydrogen selenide <=> Selenophosphoric acid. ATP + Hydrogen selenide + H2O <=> AMP + Selenophosphoric acid + Orthophosphate (R03595, EC 2.7.9.3). Catalysed by selenide, water dikinase: selD (SDY_1509).
Selenophosphoric acid <=> L-Selenocysteinyl-tRNA(Sec). L-Seryl-tRNA(Sec) + Selenophosphoric acid <=> L-Selenocysteinyl-tRNA(Sec) + Orthophosphate (R08219, EC 2.9.1.1). Catalysed by L-seryl-tRNA(Ser) seleniumtransferase: selA (SDY_4212).
Linoleate <=> Phosphatidylcholine. Phosphatidylcholine + H2O <=> 1-Acyl-sn-glycero-3-phosphocholine + Linoleate (R07064, EC 3.1.1.4). Catalysed by phospholipase A1/A2: pldA.
Glutaminyl-tRNA <=> L-Glutamine. ATP + L-Glutamine + tRNA(Gln) <=> AMP + Diphosphate + Glutaminyl-tRNA (R03652, EC 6.1.1.18). Catalysed by glutaminyl-tRNA synthetase: glnS (SDY_0614).
Phylloquinone <=> Phylloquinol. Phylloquinone + NADH + H+ <=> Phylloquinol + NAD+ (R03816, EC 1.6.5.2). Catalysed by NAD(P)H dehydrogenase (quinone): wrbA; NAD(P)H dehydrogenase (quinone): ytfG.
2',3'-Cyclic CMP <=> 3'-CMP. 2',3'-Cyclic CMP + H2O <=> 3'-CMP (R03929, EC 3.1.4.16). Catalysed by 2',3'-cyclic-nucleotide 2'-phosphodiesterase / 3'-nucleotidase: cpdB.
3'-CMP <=> Cytidine. 3'-CMP + H2O <=> Cytidine + Orthophosphate (R02370, EC 3.1.3.6). Catalysed by 2',3'-cyclic-nucleotide 2'-phosphodiesterase / 3'-nucleotidase: cpdB; 5'/3'-nucleotidase: surE.
3-Hydroxyisovaleryl-CoA <=> 3-Methylcrotonyl-CoA. 3-Hydroxyisovaleryl-CoA <=> 3-Methylcrotonyl-CoA + H2O (R04137, EC 4.2.1.17). Catalysed by 3-hydroxyacyl-CoA dehydrogenase / enoyl-CoA hydratase / 3-hydroxybutyryl-CoA epimerase: SDY_2542; 3-hydroxyacyl-CoA dehydrogenase / enoyl-CoA hydratase / 3-hydroxybutyryl-CoA epimerase / enoyl-CoA isomerase: fadB.
alpha-D-Galactosyl-(1->4)-beta-D-galactosyl-(1->4)-beta-D-glucosyl-(1<->1)-ceramide <=> Lactosylceramide. alpha-D-Galactosyl-(1->4)-beta-D-galactosyl-(1->4)-beta-D-glucosyl-(1<->1)-ceramide + H2O <=> D-Galactose + Lactosylceramide (R03618, EC 3.2.1.22). Catalysed by alpha-galactosidase: melA.
(2S,3S)-3-Hydroxy-2-methylbutanoyl-CoA <=> 2-Methylacetoacetyl-CoA. (2S,3S)-3-Hydroxy-2-methylbutanoyl-CoA + NAD+ <=> 2-Methylacetoacetyl-CoA + NADH + H+ (R04203, EC 1.1.1.35). Catalysed by 3-hydroxyacyl-CoA dehydrogenase / enoyl-CoA hydratase / 3-hydroxybutyryl-CoA epimerase: SDY_2542; 3-hydroxyacyl-CoA dehydrogenase / enoyl-CoA hydratase / 3-hydroxybutyryl-CoA epimerase / enoyl-CoA isomerase: fadB.
(2S,3S)-3-Hydroxy-2-methylbutanoyl-CoA <=> 2-Methylbut-2-enoyl-CoA. (2S,3S)-3-Hydroxy-2-methylbutanoyl-CoA <=> 2-Methylbut-2-enoyl-CoA + H2O (R04204, EC 4.2.1.17). Catalysed by 3-hydroxyacyl-CoA dehydrogenase / enoyl-CoA hydratase / 3-hydroxybutyryl-CoA epimerase: SDY_2542; 3-hydroxyacyl-CoA dehydrogenase / enoyl-CoA hydratase / 3-hydroxybutyryl-CoA epimerase / enoyl-CoA isomerase: fadB.
L-Selenocysteine <=> L-Selenocystathionine. O-Phosphorylhomoserine + L-Selenocysteine <=> L-Selenocystathionine + Orthophosphate (R04944, EC 2.5.1.48). Catalysed by cystathionine gamma-synthase: metB.
L-Selenocystathionine <=> Selenohomocysteine. L-Selenocystathionine + H2O <=> Selenohomocysteine + Ammonia + Pyruvate (R04941, EC 4.4.1.13). Catalysed by cysteine-S-conjugate beta-lyase: metC; cysteine-S-conjugate beta-lyase: malY.
Selenohomocysteine <=> L-Selenomethionine. Selenohomocysteine + 5-Methyltetrahydropteroyltri-L-glutamate <=> L-Selenomethionine + Tetrahydropteroyltri-L-glutamate (R09365, EC 2.1.1.13, 2.1.1.14). Catalysed by 5-methyltetrahydrofolate--homocysteine methyltransferase: metH; 5-methyltetrahydropteroyltriglutamate--homocysteine methyltransferase: metE.
L-Selenomethionine <=> Selenomethionyl-tRNA(Met). ATP + L-Selenomethionine + tRNA(Met) <=> AMP + Diphosphate + Selenomethionyl-tRNA(Met) (R04773, EC 6.1.1.10). Catalysed by methionyl-tRNA synthetase: metG (SDY_2181).
L-Selenocysteine <=> L-Selenocystathionine. O-Succinyl-L-homoserine + L-Selenocysteine <=> L-Selenocystathionine + Succinate (R04946, EC 2.5.1.48). Catalysed by cystathionine gamma-synthase: metB.
2',3'-Cyclic GMP <=> Guanosine 3'-phosphate. 2',3'-Cyclic GMP + H2O <=> Guanosine 3'-phosphate (R05135, EC 3.1.4.16). Catalysed by 2',3'-cyclic-nucleotide 2'-phosphodiesterase / 3'-nucleotidase: cpdB.
Guanosine 3'-phosphate <=> Guanosine. Guanosine 3'-phosphate + H2O <=> Guanosine + Orthophosphate (R02148, EC 3.1.3.6). Catalysed by 2',3'-cyclic-nucleotide 2'-phosphodiesterase / 3'-nucleotidase: cpdB; 5'/3'-nucleotidase: surE.
trans-3-Chloroallyl aldehyde <=> trans-3-Chloro-2-propene-1-ol. trans-3-Chloro-2-propene-1-ol + NAD+ <=> trans-3-Chloroallyl aldehyde + NADH + H+ (R05233, EC 1.1.1.1). Catalysed by acetaldehyde dehydrogenase / alcohol dehydrogenase: adhE; alcohol dehydrogenase, propanol-preferring: adhP.
cis-3-Chloroallyl aldehyde <=> cis-3-Chloro-2-propene-1-ol. cis-3-Chloro-2-propene-1-ol + NAD+ <=> cis-3-Chloroallyl aldehyde + NADH + H+ (R05234, EC 1.1.1.1). Catalysed by acetaldehyde dehydrogenase / alcohol dehydrogenase: adhE; alcohol dehydrogenase, propanol-preferring: adhP.
cis-2-Chloro-4-carboxymethylenebut-2-en-1,4-olide <=> 2-Chloromaleylacetate. cis-2-Chloro-4-carboxymethylenebut-2-en-1,4-olide + H2O <=> 2-Chloromaleylacetate (R05511, EC 3.1.1.45). Catalysed by carboxymethylenebutenolidase: SDY_3913.
Reduced riboflavin <=> Riboflavin. Reduced riboflavin + NADP+ <=> Riboflavin + NADPH + H+ (R05707, EC 1.5.1.41). Catalysed by NAD(P)H-flavin reductase: ubiB.
D-Sorbitol <=> Sorbitol 6-phosphate. Protein N(pi)-phospho-L-histidine + D-Sorbitol <=> Protein histidine + Sorbitol 6-phosphate (R05820, EC 2.7.1.198). Catalysed by glucitol/sorbitol PTS system EIIA component: srlB (SDY_2901); glucitol/sorbitol PTS system EIIC component: srlA (SDY_2898).
Sorbitol 6-phosphate <=> Sorbose 1-phosphate. Sorbitol 6-phosphate + NADP+ <=> Sorbose 1-phosphate + NADPH + H+ (R03234, EC 1.1.1.-). Catalysed by L-sorbose 1-phosphate reductase: SDY_3145, SDY_4317.
Sorbitol 6-phosphate <=> D-Fructose 6-phosphate. Sorbitol 6-phosphate + NAD+ <=> D-Fructose 6-phosphate + NADH + H+ (R07133, EC 1.1.1.140). Catalysed by sorbitol-6-phosphate 2-dehydrogenase: srlD (SDY_2902).
L-Allothreonine <=> Glycine. L-Allothreonine <=> Glycine + Acetaldehyde (R06171, EC 4.1.2.48). Catalysed by threonine aldolase: ybjU.
(R,R)-Tartaric acid <=> 2-Hydroxy-3-oxosuccinate. (R,R)-Tartaric acid + NAD+ <=> 2-Hydroxy-3-oxosuccinate + NADH + H+ (R06180, EC 1.1.1.93). Catalysed by tartrate dehydrogenase/decarboxylase / D-malate dehydrogenase: yeaU.
Quinate <=> 3-Dehydroquinate. Quinate + NADP+ <=> 3-Dehydroquinate + NADPH + H+ (R06846, EC 1.1.1.282). Catalysed by quinate/shikimate dehydrogenase: ydiB.
1-(1-Alkenyl)-sn-glycero-3-phosphoethanolamine <=> O-1-Alk-1-enyl-2-acyl-sn-glycero-3-phosphoethanolamine. O-1-Alk-1-enyl-2-acyl-sn-glycero-3-phosphoethanolamine + H2O <=> 1-(1-Alkenyl)-sn-glycero-3-phosphoethanolamine + Carboxylate (R07379, EC 3.1.1.4). Catalysed by phospholipase A1/A2: pldA.
(R)-Lipoate <=> Lipoyl-AMP. ATP + (R)-Lipoate <=> Diphosphate + Lipoyl-AMP (R07770, EC 6.3.1.20). Catalysed by lipoate---protein ligase: lplA.
4-Fluoromuconolactone <=> 2-Maleylacetate. 4-Fluoromuconolactone + H2O <=> 2-Maleylacetate + Hydrofluoric acid (R08121, EC 3.1.1.45). Catalysed by carboxymethylenebutenolidase: SDY_3913.
Reduced riboflavin <=> Riboflavin. Reduced riboflavin + NAD+ <=> Riboflavin + NADH + H+ (R09750, EC 1.5.1.41). Catalysed by NAD(P)H-flavin reductase: ubiB.
Linamarin <=> Acetone cyanohydrin. Linamarin + H2O <=> Acetone cyanohydrin + beta-D-Glucose (R10040, EC 3.2.1.21). Catalysed by beta-glucosidase: bglX.
Biotin sulfoxide <=> Biotin. Biotin sulfoxide + NADPH + H+ <=> Biotin + NADP+ + H2O (R10127, EC 1.-.-.-). Catalysed by biotin/methionine sulfoxide reductase: bisC (SDY_4352).
Propane-1,2-diol <=> Hydroxyacetone. Propane-1,2-diol + NAD+ <=> Hydroxyacetone + NADH + H+ (R10717, EC 1.1.1.6). Catalysed by glycerol dehydrogenase: gldA.
L-Allothreonine <=> L-2-Amino-3-oxobutanoic acid. L-Allothreonine + NADP+ <=> L-2-Amino-3-oxobutanoic acid + NADPH + H+ (R10851, EC 1.1.1.381). Catalysed by 3-hydroxy acid dehydrogenase / malonic semialdehyde reductase: ydfG.
(S)-2-Aminobutanoate <=> 2-Oxobutanoate. (S)-2-Aminobutanoate + 2-Oxoglutarate <=> 2-Oxobutanoate + L-Glutamate (R10991, EC 2.6.1.42). Catalysed by branched-chain amino acid aminotransferase: ilvE.
(S)-2-Aminobutanoate <=> gamma-L-Glutamyl-L-2-aminobutyrate. ATP + L-Glutamate + (S)-2-Aminobutanoate <=> ADP + Orthophosphate + gamma-L-Glutamyl-L-2-aminobutyrate (R10993, EC 6.3.2.2). Catalysed by glutamate---cysteine ligase: gshA.
gamma-L-Glutamyl-L-2-aminobutyrate <=> Ophthalmate. ATP + gamma-L-Glutamyl-L-2-aminobutyrate + Glycine <=> ADP + Orthophosphate + Ophthalmate (R10994, EC 6.3.2.3). Catalysed by glutathione synthase: gshB.
(R)-Lipoate <=> Enzyme N6-(lipoyl)lysine. ATP + (R)-Lipoate + [Lipoyl-carrier protein]-L-lysine <=> Protein N6-(lipoyl)lysine + AMP + Diphosphate (R11143, EC 6.3.1.20). Catalysed by lipoate---protein ligase: lplA.
H. pylori KDO2-lipid IVA <=> Stearoyl-KDO2-lipid IVA. Octadecanoyl-[acyl-carrier protein] + H. pylori KDO2-lipid IVA <=> Stearoyl-KDO2-lipid IVA + Acyl-carrier protein (R12193, EC 2.3.1.-). Catalysed by Kdo2-lipid IVA lauroyltransferase/acyltransferase: htrB.
Acyl-[acyl-carrier protein] <=> Acyl phosphate. Acyl-[acyl-carrier protein] + Orthophosphate <=> Acyl phosphate + Acyl-carrier protein (R12240, EC 2.3.1.274). Catalysed by phosphate acyltransferase: plsX (SDY_2060).
(R)-Lipoate <=> Lipoylprotein. ATP + (R)-Lipoate + Glycine cleavage system H <=> Lipoylprotein + AMP + Diphosphate (R12433, EC 6.3.1.20). Catalysed by lipoate---protein ligase: lplA.
Dihydrolipoate <=> Dihydrolipoyl-AMP. ATP + Dihydrolipoate <=> Dihydrolipoyl-AMP + Diphosphate (R12434). Catalysed by lipoate---protein ligase: lplA.
Daidzin <=> Daidzein. Daidzin + H2O <=> Daidzein + beta-D-Glucose (R13051, EC 3.2.1.21). Catalysed by beta-glucosidase: bglX.
Acyl-[acyl-carrier protein] + Malonyl-[acyl-carrier protein] <=> 3-Oxoacyl-[acyl-carrier protein] + CO2 + Acyl-carrier protein (R02768, EC 2.3.1.179, 2.3.1.41). Catalysed by 3-oxoacyl-[acyl-carrier-protein] synthase I: fabB; 3-oxoacyl-[acyl-carrier-protein] synthase II: fabF, SDY_3629.

[Other genes on the map]
ybgT (SDY_0682): putative outer membrane lipoprotein [K00424; EC 7.1.1.7]
atpB (SDY_4010): membrane-bound ATP synthase, F0 sector, subunit a [K02108]
atpF (SDY_4012): membrane-bound ATP synthase, F0 sector, subunit b [K02109]
atpE (SDY_4011): membrane-bound ATP synthase, F0 sector, subunit c [K02110]
atpA (SDY_4014): membrane-bound ATP synthase, F1 sector, alpha-subunit [K02111; EC 7.1.2.2, 7.2.2.1]
atpD (SDY_4016): membrane-bound ATP synthase, F1 sector, beta-subunit [K02112; EC 7.1.2.2, 7.2.2.1]
atpH (SDY_4013): membrane-bound ATP synthase, F1 sector, delta-subunit [K02113]
atpC (SDY_4017): membrane-bound ATP synthase, F1 sector, epsilon-subunit [K02114]
atpG (SDY_4015): membrane-bound ATP synthase, F1 sector, gamma-subunit [K02115]
fucU (SDY_3022): protein of fucose operon [K02431; EC 5.1.3.29]
nagB (SDY_0612): glucosamine-6-phosphate deaminase [K02564; EC 3.5.99.6]
rfaC (SDY_4053): heptosyl transferase I [K02841; EC 2.4.99.23]
rfaF (SDY_4052): ADP-heptose--lps heptosyltransferase II [K02843; EC 2.4.99.24]
rfaG (SDY_4061): glucosyltransferase I [K02844; EC 2.4.1.-]
waaL (SDY_4054): lipid A-core:surface polymer ligase WaaL [K02847; EC 2.4.99.26]
waaP (SDY_4060): putative LPS biosynthesis enzyme [K02848; EC 2.7.1.235]
waaQ (SDY_4062): lipopolysaccharide core biosynthesis protein [K02849; EC 2.4.99.25]
rfaY (SDY_4057): Lipopolysaccharide core biosynthesis protein rfaY [K02850; EC 2.7.1.-]
rfaI (SDY_4059): Lipopolysaccharide 1,3-galactosyltransferase [K03275; EC 2.4.1.-]
rfaJ (SDY_4058): Lipopolysaccharide 1,2-glucosyltransferase [K03276; EC 2.4.1.-]
torD (SDY_0972): part of trimethylamine-N-oxide oxidoreductase [K03533]
ftsI (SDY_0114): penicillin-binding protein 3 [K03587; EC 3.4.16.4]
mtgA (SDY_3389): putative peptidoglycan enzyme [K03814; EC 2.4.99.28]
ndh (SDY_2041): respiratory NADH dehydrogenase [K03885; EC 1.6.5.9]
mrcB (SDY_0165): peptidoglycan synthetase [K05365; EC 2.4.99.28, 3.4.16.4]
mrcA (SDY_3682): peptidoglycan synthetase [K05366; EC 2.4.99.28, 3.4.16.4]
mrdA (SDY_0557): penicillin-binding protein 2 [K05515; EC 3.4.16.4]
dacA (SDY_0554): D-alanyl-D-alanine carboxypeptidase, fraction [K07258; EC 3.4.16.4]
dacC (SDY_0841): D-alanyl-D-alanine carboxypeptidase [K07258; EC 3.4.16.4]
dacD (SDY_2233): penicillin binding protein 6b [K07258; EC 3.4.16.4]
dacB (SDY_3363): D-alanyl-D-alanine carboxypeptidase, fraction [K07259; EC 3.4.16.4, 3.4.21.-]
yccB (SDY_0955): Uncharacterized protein [K22501; EC 7.1.1.7]
yhbT (SDY_3336): conserved hypothetical protein [K24843]
SDY_3089: ceramide reductase [K28561; EC 1.-.-.-]

[Modules complete in this genome]
Valine/isoleucine biosynthesis, pyruvate => valine / 2-oxobutanoate => isoleucine (M00019)
Serine biosynthesis, glycerate-3P => serine (M00020)
Cysteine biosynthesis, serine => cysteine (M00021)
Shikimate pathway, phosphoenolpyruvate + erythrose-4P => chorismate (M00022)
Tryptophan biosynthesis, chorismate => tryptophan (M00023)
Phenylalanine biosynthesis, chorismate => phenylpyruvate => phenylalanine (M00024)
Tyrosine biosynthesis, chorismate => HPP => tyrosine (M00025)
Riboflavin biosynthesis, plants and bacteria, GTP => riboflavin/FMN/FAD (M00125)
Tetrahydrofolate biosynthesis, GTP => THF (M00126)
Fumarate reductase, prokaryotes (M00150)
C10-C20 isoprenoid biosynthesis, bacteria (M00364)
Histidine biosynthesis, PRPP => histidine (M00026)
Ornithine biosynthesis, glutamate => ornithine (M00028)
Thiamine biosynthesis, prokaryotes, AIR (+ DXP/tyrosine) => TMP/TPP (M00127)
De novo purine biosynthesis, PRPP + glutamine => IMP (M00048)
Adenine ribonucleotide biosynthesis, IMP => ADP,ATP (M00049)
Guanine ribonucleotide biosynthesis, IMP => GDP,GTP (M00050)
De novo pyrimidine biosynthesis, glutamine (+ PRPP) => UMP (M00051)
Pyrimidine ribonucleotide biosynthesis, UMP => UDP/UTP,CDP/CTP (M00052)
Deoxyribonucleotide biosynthesis, ADP/GDP/CDP/UDP => dATP/dGTP/dCTP/dUTP (M00053)
beta-Oxidation, acyl-CoA synthesis (M00086)
Polyamine biosynthesis, arginine => agmatine => putrescine => spermidine (M00133)
KDO2-lipid A biosynthesis, Raetz pathway, LpxL-LpxM type (M00060)
CMP-KDO biosynthesis, ribulose-5P => CMP-KDO (M00063)
ADP-LDmanHep biosynthesis, sedoheptulose-7P => ADP-LDmanHep (M00064)
Cytochrome bd ubiquinol oxidase (M00153)
NADH:quinone oxidoreductase, prokaryotes (M00144)
Succinate dehydrogenase, prokaryotes (M00149)
Citrate cycle, first carbon oxidation, oxaloacetate => 2-oxoglutarate (M00010)
Citrate cycle, second carbon oxidation, 2-oxoglutarate => oxaloacetate (M00011)
Glycolysis, core module involving three-carbon compounds (M00002)
Gluconeogenesis, oxaloacetate => fructose-6P (M00003)
Pentose phosphate pathway (Pentose phosphate cycle) (M00004)
PRPP biosynthesis, ribose-5P => PRPP (M00005)
Pentose phosphate pathway, oxidative phase, glucose-6P => ribulose-5P (M00006)
Glycolysis (Embden-Meyerhof pathway), glucose => pyruvate (M00001)
NAD biosynthesis, aspartate => quinolinate => NAD (M00115)
Menaquinone biosynthesis, chorismate (+ polyprenyl-PP) => menaquinol (M00116)
Ubiquinone biosynthesis, prokaryotes, chorismate (+ polyprenyl-PP) => ubiquinol (M00117)
Glutathione biosynthesis, glutamate => glutathione (M00118)
Pantothenate biosynthesis, valine/L-aspartate => pantothenate (M00119)
Pentose phosphate pathway, non-oxidative phase, fructose-6P => ribose-5P (M00007)
Entner-Doudoroff pathway, glucose-6P => glyceraldehyde-3P + pyruvate (M00008)
Citrate cycle (TCA cycle, Krebs cycle) (M00009)
Proline biosynthesis, glutamate => proline (M00015)
Lysine biosynthesis, succinyl-DAP pathway, aspartate => lysine (M00016)
Methionine biosynthesis, aspartate => homoserine => methionine (M00017)
Threonine biosynthesis, aspartate => homoserine => threonine (M00018)
Coenzyme A biosynthesis, pantothenate => CoA (M00120)
Heme biosynthesis, plants and bacteria, glutamate => heme (M00121)
Biotin biosynthesis, pimeloyl-ACP/CoA => biotin (M00123)
Pyridoxal phosphate biosynthesis, erythrose-4P => pyridoxal-P (M00124)
C5 isoprenoid biosynthesis, non-mevalonate pathway (M00096)
Assimilatory sulfate reduction, sulfate => H2S (M00176)
UDP-Glc biosynthesis, Glc => UDP-Glc (M00549)
Glycine cleavage system (M00621)
Galactose degradation, Leloir pathway, galactose => alpha-D-glucose-1P (M00632)
Und-P-alpha-L-Ara4N biosynthesis, UDP-Glc => UDP-L-Ara4FN => Und-P-alpha-L-Ara4N (M00761)
UDP-Gal biosynthesis, Gal => UDP-Gal (M00554)
Dissimilatory nitrate reduction, nitrate => ammonia (M00530)
Isoleucine biosynthesis, threonine => 2-oxobutanoate => isoleucine (M00570)
Pimeloyl-ACP biosynthesis, BioC-BioH pathway, malonyl-ACP => pimeloyl-ACP (M00572)
F-type ATPase, prokaryotes and chloroplasts (M00157)
Phosphate acetyltransferase-acetate kinase pathway, acetyl-CoA => acetate (M00579)
Leucine biosynthesis, 2-oxoisovalerate => 2-oxoisocaproate (M00432)
Fatty acid biosynthesis, initiation (M00082)
Fatty acid biosynthesis, elongation (M00083)
CAM (Crassulacean acid metabolism), dark (M00168)
Pyruvate oxidation, pyruvate => acetyl-CoA (M00307)
Phosphatidylethanolamine (PE) biosynthesis, PA => PS => PE (M00093)
Arginine biosynthesis, ornithine => arginine (M00844)
Siroheme biosynthesis, glutamyl-tRNA => siroheme (M00846)
Glycogen degradation, glycogen => glucose-6P (M00855)
dTDP-L-Rha biosynthesis, Glc-1P => dTDP-L-Rha (M00793)
Glycogen biosynthesis, glucose-1P => glycogen/starch (M00854)
Lipoic acid biosynthesis, plants and bacteria, octanoyl-ACP => dihydrolipoyl-E2/H (M00881)
Molybdenum cofactor biosynthesis, GTP => molybdenum cofactor (M00880)
Pyrimidine deoxyribonucleotide biosynthesis, UDP => dTTP (M00938)
UDP-GlcNAc biosynthesis, prokaryotes, Fru-6P => UDP-GlcNAc (M00909)
Thiamine salvage pathway, HMP/HET => TMP (M00899)
Ubiquinone biosynthesis, O2-independent, prokaryotes, chorismate (+ polyprenyl-PP) => ubiquinol (M00989)
UDP-MurNAc biosynthesis, Fru-6P => UDP-MurNAc (M00995)
PreQ1 biosynthesis, GTP => 7-Aminomethyl-7-deazaguanine (M00988)
UDP-ManNAcA biosynthesis, UDP-GlcNAc => UDP-ManNAcA (M01014)
dTDP-D-Fuc4NAc biosynthesis, Glc-1P => dTDP-D-Fuc4NAc (M01025)
